AGORA2 Bacillus cereus ATCC 10987: Glutathione metabolism
Organism: Bacillus cereus ATCC 10987
8 reactions and 13 genes.

- L-cysteinylglycine + H2O => L-cysteine + Glycine in the cytosol. Alanyl Aminopeptidase (Cys-Gly) (EC 3.4.11.1, 3.4.11.2, 3.4.11.23, 3.4.13.-, 3.4.13.18), encoded by (BCE_RS08450 or BCE_RS00720 or WP_000256354.1 or BCE_RS26285) or BCE_RS24290 or (BCE_RS18765 or BCE_RS20475) or BCE_RS12310. Rhea 28786; KEGG R00899; MetaNetX MNXR95828.
- ATP + L-cysteine + L-glutamate => ADP + gamma-L-Glutamyl-L-cysteine + H+ + phosphate in the cytosol. Gamma-Glutamylcysteine Synthetase (EC 6.3.2.2), no gene assigned. Rhea 13288; KEGG R00894; MetaNetX MNXR100074.
- ATP + gamma-L-Glutamyl-L-cysteine + Glycine => ADP + Reduced glutathione + H+ + phosphate in the cytosol. Glutathione Synthetase (EC 6.3.2.3), no gene assigned. Rhea 13560; KEGG R00497; MetaNetX MNXR100450.
- 15(S)-HPETE(1-) + 2 Reduced glutathione <=> Oxidized glutathione + H2O + (15S)-15-Hydroxy-5,8,11-cis-13-trans-eicosatetraenoate in the cytosol. Glutathione: 15-HPETE oxidoreductase, encoded by WP_000219436.1.
- 2 Reduced glutathione + Hydrogen peroxide => Oxidized glutathione + 2 H2O in the cytosol. Glutathione Peroxidase (EC 1.11.1.9), encoded by WP_000219436.1 or WP_000219436.1. MetaNetX MNXR2828.
- 5-oxoprolinate + ATP + 2 H2O => ADP + L-glutamate + H+ + phosphate in the cytosol. 5-Oxoproline Amidohydrolase (ATP-Hydrolysing) (Ir) (EC 3.5.2.9), encoded by WP_001209831.1 or BCE_RS26345. MetaNetX MNXR33124.
- L-cysteinylglycine + L-glutamate => Reduced glutathione + H2O in the cytosol. Gamma-glutamyltransferase (EC 2.3.2.2), no gene assigned. MetaNetX MNXR31648.
- N1,N8-Bis(glutathionyl)spermidine + Hydroperoxide <=> H2O + ROH + Trypanothione disulfide in the cytosol. trypanothione:hydroperoxide oxidoreductase, encoded by WP_000633723.1 or WP_000924422.1.